Pathway: Sulfur cycle - Candidatus Desulfofervidus auxilii
KEGG pathway daw01320
Organism: Candidatus Desulfofervidus auxilii (Prokaryotes > Bacteria > Thermodesulfobacteriota > Desulfofervidus)
Genes are placed on KEGG's reference pathway by orthology. The organism may not use every step.
Only part of this genome's gene assignments is listed here.
Class: Pathway map

Dissimilatory sulfate reduction, sulfate => H2S (module M00596, complete in this genome):
1. Sulfate => Adenylyl sulfate. ATP + Sulfate <=> Diphosphate + Adenylyl sulfate (R00529, EC 2.7.7.4). Catalysed by sulfate adenylyltransferase: sat (HS1_002311).
2. Adenylyl sulfate => Sulfite. AMP + Sulfite + FAD <=> Adenylyl sulfate + FADH2 (R08553, EC 1.8.99.2). Catalysed by adenylylsulfate reductase, subunit A: aprA (HS1_000253); adenylylsulfate reductase, subunit B: aprB (HS1_000254).
3. Sulfite => Protein-trisulfide. Protein-trisulfide + NAD+ + 3 H2O <=> Protein dithiol + Sulfite + NADH + H+ (R00861, EC 1.8.1.22). Catalysed by dissimilatory sulfite reductase alpha subunit: dsrA (HS1_002182); dissimilatory sulfite reductase beta subunit: dsrB (HS1_002181).
4. Protein-trisulfide => Hydrogen sulfide. Hydrogen sulfide + Protein dithiol + 2 p-Benzoquinone <=> Protein-trisulfide + 2 Hydroquinone (R13227, EC 1.8.5.10). Catalysed by [DsrC]-trisulfide reductase subunit M: hmeC (HS1_002295); [DsrC]-trisulfide reductase subunit K: hmeD (HS1_002294); [DsrC]-trisulfide reductase subunit J: hmeE (HS1_002293); [DsrC]-trisulfide reductase subunit O: hmeA (HS1_002292); [DsrC]-trisulfide reductase subunit P: hmeB (HS1_002291).

Modules complete in this genome:
  Dissimilatory sulfate reduction, sulfate => H2S (M00596)
